One subsystem of iPfu, Genome-scale metabolic model of Pyrococcus furiosus Strain DSM 3638 (zhanglab/GEM-iPfu), a genome-scale metabolic model of an organism or community that the file does not name: 5 reactions and 3 genes.

1. D-ribose-5-phosphate aldose-ketose-isomerase, EC 5.3.1.6
   alpha-D-Ribose 5-phosphate (R5P) <-> D-Ribulose 5-phosphate (Ru5P)  (cytosol)
   Genes: PF1258

2. 3-Hexulose-6-phosphate synthase (HPS), EC 4.1.2.43
   Formaldehyde (FA) + D-Ribulose 5-phosphate (Ru5P) <-> D-arabino-Hex-3-ulose 6-phosphate (A3H6P)  (cytosol)
   Genes: PF0220
   Evidence: PMID 16788179
   Note: "This enzyme has been identified in Thermococcus kodakarensis (Tko):Tko possesses a single open reading frame (TK0475) encoding an 3-hexulose-6-phosphate synthase (HPS-) and 6-phospho-3-hexuloisomerase (PHI-) fused protein. [pmid:16788179]"

3. D-arabino-hex-3-ulose-6-phosphate isomerase, 6-phospho-3-hexuloisomerase (PHI), EC 5.3.1.27
   D-arabino-Hex-3-ulose 6-phosphate (A3H6P) <-> D-Fructose 6-phosphate (F6P)  (cytosol)
   Genes: PF0220
   Evidence: PMID 16788179
   Note: "This enzyme has been identified in Thermococcus kodakarensis (Tko):Tko possesses a single open reading frame (TK0475) encoding an 3-hexulose-6-phosphate synthase (HPS-) and 6-phospho-3-hexuloisomerase (PHI-) fused protein. [pmid:16788179] beta-D-Fructose 6-phosphate (C05345) change to generic D-Fructose 6-phosphate (C00085), to keep consistent as other reactions in the GEM"

4. D-Glucose:NAD+ 1-oxoreductase, EC 1.1.1.47
   NAD + D-Glucose -> NADH + Proton (H+) + D-Glucono-1,5-lactone  (cytosol)
   Genes: PF1853
   Note: "C00221 (beta-D-Glucose) change to C00031 (D-Glucose) to keep consistent as other reactions in the GEM"

5. D-Glucose:NADP+ 1-oxoreductase, EC 1.1.1.47
   NADP + D-Glucose -> NADPH + Proton (H+) + D-Glucono-1,5-lactone  (cytosol)
   Genes: PF1853
   Note: "C00221 (beta-D-Glucose) change to C00031 (D-Glucose) to keep consistent as other reactions in the GEM"

Genes: PF1258, PF1853, PF0220

Subsystem: "Central carbon metabolism, Pentose phosphate pathway"